Pyruvate metabolism in Escherichia coli P0304777 14
Subsystem of AGORA2 Escherichia coli P0304777 14, a genome-scale metabolic model of Escherichia coli P0304777 14, version 2.01. It holds 24 reactions and 35 genes.

1. acetaldehyde dehydrogenase (acetylating) (ACALD), EC 1.2.1.10
   Acetaldehyde + CoA + NAD+ ⇌ Acetyl-CoA + H+ + NADH  (cytosol)
   Genes: ECP030477714_RS14755 or ECP030477714_RS07690

2. Acetyl-CoA:carbon-dioxide ligase (ADP-forming) (ACCOACL), EC 6.4.1.2
   Acetyl-CoA + Carboxybiotin-carboxyl-carrier protein → Holocarboxylase (biotin covalent bound to Lys residue of apoC) + Malonyl-CoA  (cytosol)
   Genes: ECP030477714_RS02455 and ECP030477714_RS13935

3. Pyruvate-flavodoxin oxidoreductase (EC 1.2.7.-) (POR4), EC 1.2.7.1
   Acetyl-CoA + CO2 + Reduced ferredoxin ⇌ CoA + Oxidized ferredoxin + H+ + Pyruvate  (cytosol)
   Genes: ECP030477714_RS08745

4. D-Lactate Dehydrogenase (LDH_D), EC 1.1.1.28
   D-lactate + NAD+ ⇌ H+ + NADH + Pyruvate  (cytosol)
   Genes: ECP030477714_RS08760 or ECP030477714_RS13005

5. pyruvate formate lyase (PFL), EC 2.3.1.54
   CoA + Pyruvate → Acetyl-CoA + Formate  (cytosol)
   Genes: (ECP030477714_RS18615 or ECP030477714_RS23095 or ECP030477714_RS05645) or (ECP030477714_RS23100 or ECP030477714_RS05650 or ECP030477714_RS06050)

6. phosphotransacetylase (PTAr), EC 2.3.1.8
   Acetyl-CoA + phosphate ⇌ Acetyl phosphate + CoA  (cytosol)
   Genes: ECP030477714_RS13840

7. acetate kinase (ACKr), EC 2.7.2.1
   Acetate + ATP ⇌ Acetyl phosphate + ADP  (cytosol)
   Genes: ECP030477714_RS13835 or ECP030477714_RS18620

8. acylphosphatase (2) (ACYP_2), EC 3.6.1.7
   Acetyl phosphate + H2O → Acetate + H+ + phosphate  (cytosol)
   Genes: ECP030477714_RS06395

9. Formate-hydrogen lyase (FHL), EC 1.2.1.2, 1.12.1.2
   Formate + H+ → CO2 + Hydrogen  (cytosol)

10. pyruvate oxidase (POX), EC 1.2.2.2
   H2O + Pyruvate + Ubiquinone-8 → Acetate + CO2 + Ubiquinol-8  (cytosol)
   Genes: ECP030477714_RS05890

11. 2-Oxogluterate synthase (AKGS), EC 1.2.4.2, 1.8.1.4, 2.3.1.61
   CO2 + NADH + Succinyl-CoA → 2-Oxoglutarate + CoA + NAD+  (cytosol)
   Genes: ECP030477714_RS14415 or ECP030477714_RS14420

12. alcohol dehydrogenase (glycerol) (ALCD19), EC 1.1.1.1
   D-Glyceraldehyde + H+ + NADH ⇌ Glycerol + NAD+  (cytosol)
   Genes: ECP030477714_RS07690 or ECP030477714_RS20940 or ECP030477714_RS24770 or ECP030477714_RS09265 or ECP030477714_RS03160

13. Lactaldehyde Dehydrogenase (LCADi), EC 1.2.1.22
   H2O + (S)-lactaldehyde + NAD+ → 2 H+ + L-lactate + NADH  (cytosol)
   Genes: ECP030477714_RS20935 or ECP030477714_RS08905

14. L-Lactate dehydrogenase, irreversible (L_LACD)
   2 Ferricytochrome c + L-lactate → 2 Ferrocytochrome C + 2 H+ + Pyruvate  (cytosol)
   Genes: ECP030477714_RS21295

15. L-Lactate dehydrogenase (ubiquinone) (L_LACD2), EC 1.1.2.3
   L-lactate + Ubiquinone-8 → Pyruvate + Ubiquinol-8  (cytosol)
   Genes: ECP030477714_RS21295

16. L-Lactate dehydrogenase (menaquinone) (L_LACD3), EC 1.1.2.3
   L-lactate + Menaquinone 8 → Menaquinol 8 + Pyruvate  (cytosol)
   Genes: ECP030477714_RS21295

17. Malic Enzyme (NADP) (ME2), EC 1.1.1.40
   L-malate + NADP+ → CO2 + NADPH + Pyruvate  (cytosol)
   Genes: ECP030477714_RS14795

18. phosphoenolpyruvate carboxylase, reversible (PPCr), EC 4.1.1.31
   H+ + Oxaloacetate + phosphate ⇌ CO2 + H2O + Phosphoenolpyruvate  (cytosol)
   Genes: ECP030477714_RS23120

19. Dihydroxyacetone phosphotransferase (DHAPT), EC 2.7.1.121
   glycerone + Phosphoenolpyruvate → Dihydroxyacetone phosphate + Pyruvate  (cytosol)
   Genes: ECP030477714_RS07480 or ECP030477714_RS07480 or ECP030477714_RS07480 or ECP030477714_RS07485 or ECP030477714_RS07480 or ECP030477714_RS07490

20. Methylglyoxal Synthase (MGSA), EC 4.2.3.3
   Dihydroxyacetone phosphate → methylglyoxal + phosphate  (cytosol)
   Genes: ECP030477714_RS06365

21. Lactoylglutathione Lyase (LGTHL), EC 4.4.1.5
   Reduced glutathione + methylglyoxal → (R)-S-lactoylglutathionate(1-)  (cytosol)
   Genes: ECP030477714_RS10240

22. Hydroxyacylglutathione Hydrolase (GLYOX), EC 3.1.2.6
   H2O + (R)-S-lactoylglutathionate(1-) → Reduced glutathione + H+ + D-lactate  (cytosol)
   Genes: ECP030477714_RS02585

23. D-Lactate dehydrogenase irreversible (D_LACD), EC 1.1.2.4, 1.1.2.5
   2 Ferricytochrome c + D-lactate → 2 Ferrocytochrome C + 2 H+ + Pyruvate  (cytosol)
   Genes: ECP030477714_RS08760 or ECP030477714_RS13005

24. D-lactate dehydrogenase (LDH_D2), EC 1.1.2.4
   D-lactate + Ubiquinone-8 → Pyruvate + Ubiquinol-8  (cytosol)
   Genes: ECP030477714_RS08760 or ECP030477714_RS13005